Valine, leucine and isoleucine biosynthesis in Turicimonas muris (metagenomic species pangenome msp_0618)
Subsystem of Gut microbiome atlas model msp_0618, a genome-scale metabolic model of Turicimonas muris (metagenomic species pangenome msp_0618). It holds 12 reactions.
The model file names no subsystems; reactions are grouped by the subsystem or pathway that their identifiers have in BiGG, VMH, KEGG or MetaCyc, so a group may be only a fragment of its pathway.

1. rxn00735, EC 1.1.1.85
   NADH + CO2 + 2-Oxobutyrate <-> NAD + D-erythro-3-Methylmalate  (cytosol)

2. rxn02751
   H2O + Citraconate <-> D-erythro-3-Methylmalate  (cytosol)

3. 3-Carboxy-3-hydroxy-4-methylpentanoate 3-methyl-2-oxobutanoate-lyase (rxn00902), EC 2.3.3.13, 4.1.3.12
   H2O + Acetyl-CoA + 3-Methyl-2-oxobutanoate -> CoA + H+ + 2-Isopropylmalate  (cytosol)

4. 2-Isopropylmalate hydro-lyase (rxn02789), EC 4.2.1.33
   2-Isopropylmalate <-> H2O + 2-Isopropylmaleate  (cytosol)

5. 3-Isopropylmalate hydro-lyase (rxn02811), EC 4.2.1.33
   3-Isopropylmalate <-> H2O + 2-Isopropylmaleate  (cytosol)

6. (R)-2-Methylmalate hydro-lyase (rxn02749), EC 4.2.1.35
   D-Citramalate <-> H2O + Citraconate  (cytosol)

7. 3-Isopropylmalate:NAD+ oxidoreductase (rxn03062), EC 1.1.1.85
   NAD + 3-Isopropylmalate <-> NADH + H+ + 2-isopropyl-3-oxosuccinate  (cytosol)

8. (R)-2,3-Dihydroxy-3-methylbutanoate:NADP+ oxidoreductase (rxn03068), EC 1.1.1.86
   NADPH + H+ + 2-Oxo-3-hydroxyisovalerate -> NADP + 2,3-Dihydroxy-isovalerate  (cytosol)

9. 2-aceto-2-hydroxybutanoate synthase (rxn08043), EC 4.1.3.18
   Pyruvate + H+ + 2-Oxobutyrate -> CO2 + 2-Aceto-2-hydroxybutanoate  (cytosol)

10. (S)-2-Aceto-2-hydroxybutanoate:NADP+ oxidoreductase (isomerizing) (rxn03436), EC 1.1.1.86, 5.4.99.3
   2-Aceto-2-hydroxybutanoate <-> (R)-3-Hydroxy-3-methyl-2-oxopentanoate  (cytosol)

11. (R)-2,3-Dihydroxy-3-methylpentanoate:NADP+ oxidoreductase (rxn03435), EC 1.1.1.86
   NADPH + H+ + (R)-3-Hydroxy-3-methyl-2-oxopentanoate -> NADP + 2,3-Dihydroxy-3-methylvalerate  (cytosol)

12. (R)-2,3-Dihydroxy-3-methylpentanoate hydro-lyase (rxn03437), EC 4.2.1.9
   2,3-Dihydroxy-3-methylvalerate -> H2O + 3MOP  (cytosol)